Purine catabolism in Christensenellaceae nov ERR1022455
Subsystem of AGORA2 Christensenellaceae nov ERR1022455, a genome-scale metabolic model of Christensenellaceae nov ERR1022455, version 2.01. It holds 9 reactions and 6 genes.

1. 5aizc decarboxylase (5AIZCDC), EC 4.1.1.21
   5-amino-1-(5-phospho-D-ribosyl)imidazole-4-carboxylate + H+ => 5-amino-1-(5-phospho-D-ribosyl)imidazole + CO2  (cytosol)
   Genes: (unknown gene and ERR1022455.contigs.RAST.CDS.1714) or ERR1022455.contigs.RAST.CDS.1714
   MetaNetX MNXR81638

2. adenosine hydrolase (ADNUC), EC 3.2.2.8
   Adenosine + H2O => Adenine + D-ribose  (cytosol)
   Genes: ERR1022455.contigs.RAST.CDS.1732 or ERR1022455.contigs.RAST.CDS.258
   MetaNetX MNXR68287

3. Purine-Nucleoside Phosphorylase (Deoxyadenosine) (PUNP2), EC 2.4.2.1
   2-deoxyadenosine + phosphate <=> 2-Deoxy-D-ribose 1-phosphate + Adenine  (cytosol)
   Genes: ERR1022455.contigs.RAST.CDS.1626
   Rhea 27745; KEGG R02557; MetaNetX MNXR103344

4. Purine-Nucleoside Phosphorylase (Deoxyguanosine) (PUNP4), EC 2.4.2.1, 2.4.2.4
   Deoxyguanosine + phosphate <=> 2-Deoxy-D-ribose 1-phosphate + Guanine  (cytosol)
   Genes: ERR1022455.contigs.RAST.CDS.1626
   Rhea 27741; KEGG R01969; MetaNetX MNXR103346

5. Purine-Nucleoside Phosphorylase (Deoxyinosine) (PUNP6), EC 2.4.2.1, 2.4.2.4
   Deoxyinosine + phosphate <=> 2-Deoxy-D-ribose 1-phosphate + Hypoxanthine  (cytosol)
   Genes: ERR1022455.contigs.RAST.CDS.1626
   Rhea 27753; KEGG R02748; MetaNetX MNXR103348

6. Purine-Nucleoside Phosphorylase (Inosine) (PUNP5), EC 2.4.2.1, 2.4.2.15
   Inosine + phosphate <=> Hypoxanthine + alpha-D-Ribose 1-phosphate  (cytosol)
   Genes: ERR1022455.contigs.RAST.CDS.1626
   Rhea 27649; KEGG R01863; MetaNetX MNXR103347

7. Purine-Nucleoside Phosphorylase (Guanosine) (PUNP3), EC 2.4.2.1, 2.4.2.15
   Guanosine + phosphate <=> Guanine + alpha-D-Ribose 1-phosphate  (cytosol)
   Genes: ERR1022455.contigs.RAST.CDS.1626
   Rhea 13236; KEGG R02147; MetaNetX MNXR103345

8. 5-Nucleotidase (IMP) (NTD11), EC 3.1.3.5, 3.1.3.99
   H2O + IMP => Inosine + phosphate  (cytosol)
   Genes: ERR1022455.contigs.RAST.CDS.2436
   Rhea 27721; KEGG R01126; MetaNetX MNXR102030

9. Xanthine phosphoribosyltransferase, reversible (XPPTr), EC 2.4.2.22, 2.4.2.8
   Diphosphate + Xanthosine 5-phosphate <=> 5-Phospho-alpha-D-ribose 1-diphosphate + Xanthine  (cytosol)
   Genes: ERR1022455.contigs.RAST.CDS.1229
   MetaNetX MNXR70076

Genes: ERR1022455.contigs.RAST.CDS.1714, ERR1022455.contigs.RAST.CDS.1732, ERR1022455.contigs.RAST.CDS.258, ERR1022455.contigs.RAST.CDS.2436, ERR1022455.contigs.RAST.CDS.1626, ERR1022455.contigs.RAST.CDS.1229